One carbon pool by folate in Corynebacterium jeikeium
Subsystem of 38289.55 (emmamglass/PATHGENN), a genome-scale metabolic model of Corynebacterium jeikeium. It holds 14 reactions and 12 genes.
The model file names no subsystems; reactions are grouped by the subsystem or pathway that their identifiers have in BiGG, VMH, KEGG or MetaCyc, so a group may be only a fragment of its pathway.
Identifiers like thef:E1B22_08265 are KEGG genes, often of other species, which seem to stand in for this genome's matching genes.

1. 10-Formyltetrahydrofolate:L-methionyl-tRNA N-formyltransferase (rxn30128_c), EC 2.1.2.9
   10-Formyltetrahydrofolate + L-Methionyl-tRNA <-> H+ + Tetrahydrofolate + N-Formylmethionyl-tRNA  (cytosol)
   Genes: thef:E1B22_08265 or esi:Exig_1926 or coa:DR71_2179

2. N2-Formyl-N1-(5-phospho-D-ribosyl)glycinamide formyltransferase (rxn35343_c), EC 2.1.2.2
   N-Formyl-GAR + 2 H+ + Tetrahydrofolate <-> GAR + H2O + 5-10-Methenyltetrahydrofolate  (cytosol)
   Genes: coa:DR71_1558 or coa:DR71_856

3. Methenyltetrahydrofolate Cyclohydrolase (rxn35246_c), EC 3.5.4.9
   H+ + 10-Formyltetrahydrofolate <-> H2O + 5-10-Methenyltetrahydrofolate  (cytosol)
   Genes: coa:DR71_1526

4. Methylenetetrahydrofolate Dehydrogenase (Nadp+) (rxn32777_c), EC 1.5.1.5
   NADPH + 5-10-Methenyltetrahydrofolate <-> NADP + 5-10-Methylenetetrahydrofolate  (cytosol)
   Genes: coa:DR71_1526

5. 5-Methyltetrahydrofolate:Nad+ Oxidoreductase (rxn35346_c), EC 1.5.1.20
   NADH + H+ + 5-10-Methylenetetrahydrofolate <-> NAD + 5-Methyltetrahydrofolate  (cytosol)
   Genes: bbar:RHAL1_02630 or coa:DR71_304

6. 5,10-methylenetetrahydrofolate reductase (FADH)-(NADP) (rxn31870_c), EC 1.5.1.20
   NADPH + H+ + 5-10-Methylenetetrahydrofolate <-> NADP + 5-Methyltetrahydrofolate  (cytosol)
   Genes: bbar:RHAL1_02630 or coa:DR71_304

7. 5,6,7,8-Tetrahydrofolate:Nadp+ Oxidoreductase (rxn12649_c), EC 1.5.1.3
   Folate + 2 NADPH + 2 H+ <-> 2 NADP + Tetrahydrofolate  (cytosol)
   Genes: coa:DR71_1548

8. 5,6,7,8-tetrahydrofolate:NADP+ oxidoreductase (rxn30104_c), EC 1.5.1.3
   NADP + Tetrahydrofolate <-> NADPH + H+ + Dihydrofolate  (cytosol)
   Genes: coa:DR71_1548

9. Dihydrofolate:NAD+ oxidoreductase (rxn01601_c), EC 1.5.1.3
   Dihydrofolate + NAD <-> NADH + H+ + Folate  (cytosol)
   Genes: coa:DR71_1548

10. 5,6,7,8-Tetrahydrofolate:NAD+ oxidoreductase (rxn14120_c), EC 1.5.1.3
   2 NAD + Tetrahydrofolate <-> 2 NADH + 2 H+ + Folate  (cytosol)
   Genes: coa:DR71_1548

11. Dihydrofolate:NADP+ oxidoreductase (rxn01602_c), EC 1.5.1.3
   NADP + Dihydrofolate <-> NADPH + H+ + Folate  (cytosol)
   Genes: coa:DR71_1548

12. 5,6,7,8-Tetrahydrofolate:NAD+ oxidoreductase (rxn32434_c), EC 1.5.1.3
   NADH + H+ + Dihydrofolate <-> NAD + Tetrahydrofolate  (cytosol)
   Genes: coa:DR71_1548

13. RXN-6321 (rxn24149_c), EC 2.1.2.10
   5-Formyltetrahydrofolate + H+ -> 5-10-Methenyltetrahydrofolate + H2O  (cytosol)
   Genes: naj:B1756_10535 or coa:DR71_633

14. 5-Formyltetrahydrofolate Cyclo-Ligase (rxn32228_c), EC 6.3.3.2
   ATP + 5-Formyltetrahydrofolate -> ADP + Phosphate + 5-10-Methenyltetrahydrofolate  (cytosol)
   Genes: coa:DR71_597

Genes: thef:E1B22_08265, esi:Exig_1926, coa:DR71_2179, naj:B1756_10535, coa:DR71_633, coa:DR71_1558, coa:DR71_856, coa:DR71_1548, bbar:RHAL1_02630, coa:DR71_304, coa:DR71_597, coa:DR71_1526